Pathway: Metabolic pathways - Candidatus Promineifilum breve (part 6 of 7)
KEGG pathway pbf01100
Organism: Candidatus Promineifilum breve (Prokaryotes > Bacteria > Chloroflexota > Promineifilum)
The steps and any description are KEGG's general ones. This genome's genes are matched to them by orthology.

Further reactions:
  Tetrahydrofolate <=> Folinic acid. Folinic acid + L-Glutamate <=> Tetrahydrofolate + N-Formyl-L-glutamate (R03189, EC 2.1.2.5). Catalysed by glutamate formiminotransferase / formiminotetrahydrofolate cyclodeaminase: CFX0092_A0599.
  5,10-Methenyltetrahydrofolate <=> 5-Formiminotetrahydrofolate. 5-Formiminotetrahydrofolate + H+ <=> 5,10-Methenyltetrahydrofolate + Ammonia (R02302, EC 4.3.1.4). Catalysed by glutamate formiminotransferase / formiminotetrahydrofolate cyclodeaminase: CFX0092_A0599.
  Tetrahydrofolate <=> 10-Formyltetrahydrofolate. L-Methionyl-tRNA + 10-Formyltetrahydrofolate <=> Tetrahydrofolate + N-Formylmethionyl-tRNA (R03940, EC 2.1.2.9). Catalysed by methionyl-tRNA formyltransferase: CFX0092_A0874, fmt (CFX0092_A3144).
  Folate <=> Tetrahydrofolate. Tetrahydrofolate + 2 NADP+ <=> Folate + 2 NADPH + 2 H+ (R00940, EC 1.5.1.3). Catalysed by dihydrofolate reductase: dhfrIII.
  Dihydrofolate <=> Folate. Dihydrofolate + NADP+ <=> Folate + NADPH + H+ (R02236, EC 1.5.1.3). Catalysed by dihydrofolate reductase: dhfrIII.
  L-Methionine <=> Methanethiol. O-Acetyl-L-homoserine + Methanethiol <=> L-Methionine + Acetate (R00651, EC 2.5.1.49). Catalysed by O-acetylhomoserine (thiol)-lyase: mdeA (CFX0092_A1219).
  Thiosulfate <=> Sulfite. Thiosulfate + Cyanide ion <=> Sulfite + Thiocyanate (R01931, EC 2.8.1.1). Catalysed by thiosulfate/3-mercaptopyruvate sulfurtransferase: CFX0092_A0278, sseA.
  AMP <=> Adenosine. ATP + Adenosine <=> ADP + AMP (R00185, EC 2.7.1.20). Catalysed by adenosine kinase: adoK (CFX0092_A1298).
  Adenosine <=> Adenine. Adenosine + Orthophosphate <=> Adenine + alpha-D-Ribose 1-phosphate (R01561, EC 2.4.2.1). Catalysed by purine-nucleoside phosphorylase: punA; purine-nucleoside/S-methyl-5'-thioadenosine phosphorylase / adenosine deaminase: CFX0092_A1638.
  AMP <=> Adenine. AMP + Diphosphate <=> Adenine + 5-Phospho-alpha-D-ribose 1-diphosphate (R00190, EC 2.4.2.7). Catalysed by adenine phosphoribosyltransferase: CFX0092_A1115.
  ATP <=> 3',5'-Cyclic AMP. ATP <=> 3',5'-Cyclic AMP + Diphosphate (R00089, EC 4.6.1.1). Catalysed by adenylate cyclase: CFX0092_A0329, CFX0092_A0500, CFX0092_A3406, cya, CFX0092_B0601; adenylate cyclase, class 2: CFX0092_A3271.
  3',5'-Cyclic AMP <=> AMP. 3',5'-Cyclic AMP + H2O <=> AMP (R00191, EC 3.1.4.53). Catalysed by 3',5'-cyclic-AMP phosphodiesterase: CFX0092_A1797.
  dATP <=> dADP. dATP + Pyruvate <=> dADP + Phosphoenolpyruvate (R01138, EC 2.7.1.40). Catalysed by pyruvate kinase: pyk.
  dADP <=> dAMP. ATP + dAMP <=> ADP + dADP (R01547, EC 2.7.4.3). Catalysed by adenylate kinase: adk.
  dAMP <=> Deoxyadenosine. dAMP + H2O <=> Deoxyadenosine + Orthophosphate (R02088, EC 3.1.3.5). Catalysed by 5'-nucleotidase: CFX0092_A2498; 5'-nucleotidase: nagD; 5'/3'-nucleotidase: surE.
  Deoxyadenosine <=> Adenine. Deoxyadenosine + Orthophosphate <=> Adenine + 2-Deoxy-D-ribose 1-phosphate (R02557, EC 2.4.2.1). Catalysed by purine-nucleoside phosphorylase: punA.
  dAMP <=> Deoxyadenosine. ATP + Deoxyadenosine <=> ADP + dAMP (R02089, EC 2.7.1.76). Catalysed by deoxyadenosine/deoxycytidine kinase: CFX0092_A0385, CFX0092_A1439, CFX0092_A3215.
  Sulfite <=> Sulfate. Sulfite + Oxygen + H2O <=> Sulfate + Hydrogen peroxide (R00533, EC 1.8.3.1). Catalysed by sulfite oxidase: CFX0092_A1749.
  Cob(I)yrinate a,c diamide <=> Adenosyl cobyrinate a,c diamide. Cob(I)yrinate a,c diamide + ATP <=> Adenosyl cobyrinate a,c diamide + Triphosphate (R05220, EC 2.5.1.17). Catalysed by cob(I)alamin adenosyltransferase: yvqK.
  1-(5'-Phosphoribosyl)-5-amino-4-imidazolecarboxamide <=> 5-Amino-4-imidazolecarboxyamide. 1-(5'-Phosphoribosyl)-5-amino-4-imidazolecarboxamide + Diphosphate <=> 5-Amino-4-imidazolecarboxyamide + 5-Phospho-alpha-D-ribose 1-diphosphate (R04378, EC 2.4.2.7). Catalysed by adenine phosphoribosyltransferase: CFX0092_A1115.
  Hypoxanthine <=> Adenine. Adenine + H2O <=> Hypoxanthine + Ammonia (R01244, EC 3.5.4.2). Catalysed by adenine deaminase: ade (CFX0092_A1103).
  Hypoxanthine <=> Deoxyinosine. Deoxyinosine + Orthophosphate <=> Hypoxanthine + 2-Deoxy-D-ribose 1-phosphate (R02748, EC 2.4.2.1). Catalysed by purine-nucleoside phosphorylase: punA.
  IMP <=> Hypoxanthine. IMP + Diphosphate <=> Hypoxanthine + 5-Phospho-alpha-D-ribose 1-diphosphate (R01132, EC 2.4.2.8). Catalysed by hypoxanthine phosphoribosyltransferase: hpt.
  Dimethylallyl diphosphate <=> tRNA containing 6-isopentenyladenosine. Dimethylallyl diphosphate + tRNA adenine <=> Diphosphate + tRNA containing 6-isopentenyladenosine (R01122, EC 2.5.1.75). Catalysed by tRNA dimethylallyltransferase: miaA (CFX0092_A1293).
  3-Methyl-2-oxobutanoic acid <=> L-Valine. L-Valine + Pyruvate <=> 3-Methyl-2-oxobutanoic acid + L-Alanine (R01215, EC 2.6.1.66). Catalysed by valine--pyruvate aminotransferase: avtA (CFX0092_A0037).
  3-Methyl-2-oxobutanoic acid <=> [Dihydrolipoyllysine-residue (2-methylpropanoyl)transferase] S-(2-methylpropanoyl)dihydrolipoyllysine. 3-Methyl-2-oxobutanoic acid + Enzyme N6-(lipoyl)lysine <=> [Dihydrolipoyllysine-residue (2-methylpropanoyl)transferase] S-(2-methylpropanoyl)dihydrolipoyllysine + CO2 (R01701, EC 1.2.4.4). Catalysed by 2-oxoisovalerate dehydrogenase E1 component: CFX0092_A0646.
  2-Oxobutanoate <=> 2-(alpha-Hydroxypropyl)thiamine diphosphate. 2-Oxobutanoate + Thiamin diphosphate <=> 2-(alpha-Hydroxypropyl)thiamine diphosphate + CO2 (R10996, EC 1.2.4.4). Catalysed by 2-oxoisovalerate dehydrogenase E1 component: CFX0092_A0646.
  2-(alpha-Hydroxypropyl)thiamine diphosphate <=> Enzyme N6-(S-propyldihydrolipoyl)lysine. 2-(alpha-Hydroxypropyl)thiamine diphosphate + Enzyme N6-(lipoyl)lysine <=> Enzyme N6-(S-propyldihydrolipoyl)lysine + Thiamin diphosphate (R10997, EC 1.2.4.4). Catalysed by 2-oxoisovalerate dehydrogenase E1 component: CFX0092_A0646.
  (S)-3-Methyl-2-oxopentanoic acid <=> [Dihydrolipoyllysine-residue (2-methylpropanoyl)transferase] S-(2-methylbutanoyl)dihydrolipoyllysine. (S)-3-Methyl-2-oxopentanoic acid + Enzyme N6-(lipoyl)lysine <=> [Dihydrolipoyllysine-residue (2-methylpropanoyl)transferase] S-(2-methylbutanoyl)dihydrolipoyllysine + CO2 (R04225, EC 1.2.4.4). Catalysed by 2-oxoisovalerate dehydrogenase E1 component: CFX0092_A0646.
  (S)-2-Methylbutanoyl-CoA <=> [Dihydrolipoyllysine-residue (2-methylpropanoyl)transferase] S-(2-methylbutanoyl)dihydrolipoyllysine. (S)-2-Methylbutanoyl-CoA + Enzyme N6-(dihydrolipoyl)lysine <=> CoA + [Dihydrolipoyllysine-residue (2-methylpropanoyl)transferase] S-(2-methylbutanoyl)dihydrolipoyllysine (R03174, EC 2.3.1.168). Catalysed by 2-oxoisovalerate dehydrogenase E2 component (dihydrolipoyl transacylase): CFX0092_A3486.
  alpha-D-Glucose <=> D-Fructose (R00878, EC 5.3.1.5). Catalysed by xylose isomerase: xylA (CFX0092_A1168).
  D-Fructose <=> D-Fructose 6-phosphate. ATP + D-Fructose <=> ADP + D-Fructose 6-phosphate (R00760, EC 2.7.1.4). Catalysed by fructokinase: gmuE (CFX0092_A0843).
  D-Fructose 1-phosphate <=> Glycerone phosphate. D-Fructose 1-phosphate <=> Glycerone phosphate + D-Glyceraldehyde (R02568, EC 4.1.2.13). Catalysed by fructose-bisphosphate aldolase, class II: CFX0092_A1143, fba.
  beta-D-Glucose <=> beta-D-Glucose 6-phosphate. ATP + beta-D-Glucose <=> ADP + beta-D-Glucose 6-phosphate (R01600, EC 2.7.1.2). Catalysed by glucokinase: glk; glucokinase: CFX0092_A2510, CFX0092_A2986.
  beta-D-Glucose <=> beta-D-Glucose 6-phosphate. Polyphosphate + beta-D-Glucose <=> Polyphosphate + beta-D-Glucose 6-phosphate (R02187, EC 2.7.1.63). Catalysed by polyphosphate glucokinase: ppgK.
  CTP <=> CMP. CTP + H2O <=> CMP + Diphosphate (R00515, EC 3.6.1.-). Catalysed by nucleoside triphosphate pyrophosphatase: CFX0092_B0724.
  CMP <=> Cytidine. CMP + H2O <=> Cytidine + Orthophosphate (R00511, EC 3.1.3.5). Catalysed by 5'-nucleotidase: CFX0092_A2498; 5'-nucleotidase: nagD; 5'/3'-nucleotidase: surE.
  Cytidine <=> Uridine. Cytidine + H2O <=> Uridine + Ammonia (R01878, EC 3.5.4.5). Catalysed by cytidine deaminase: cdd (CFX0092_A1356).
  Uracil <=> Pseudouridine 5'-phosphate. Uracil + D-Ribose 5-phosphate <=> Pseudouridine 5'-phosphate + H2O (R01055, EC 4.2.1.70). Catalysed by pseudouridylate synthase: yeiN (CFX0092_A0207).
  Cytidine <=> Cytosine. Cytidine + Orthophosphate <=> Cytosine + alpha-D-Ribose 1-phosphate (R02296, EC 2.4.2.2). Catalysed by pyrimidine-nucleoside phosphorylase: pdp.
  CMP <=> Cytidine. ATP + Cytidine <=> ADP + CMP (R00513, EC 2.7.1.48). Catalysed by uridine kinase: udk (CFX0092_A0085), CFX0092_A0422.
  CMP <=> Cytidine. UTP + Cytidine <=> UDP + CMP (R00516). Catalysed by uridine kinase: udk, CFX0092_A0422.
  CMP <=> Cytidine. GTP + Cytidine <=> GDP + CMP (R00517, EC 2.7.1.48). Catalysed by uridine kinase: udk, CFX0092_A0422.
  CMP <=> Cytidine. dATP + Cytidine <=> dADP + CMP (R01548). Catalysed by uridine kinase: udk, CFX0092_A0422.
  CMP <=> Cytidine. dGTP + Cytidine <=> dGDP + CMP (R02091). Catalysed by uridine kinase: udk, CFX0092_A0422.
  CMP <=> Cytidine. dCTP + Cytidine <=> dCDP + CMP (R02371). Catalysed by uridine kinase: udk, CFX0092_A0422.
  CMP <=> Cytidine. dUTP + Cytidine <=> dUDP + CMP (R02372). Catalysed by uridine kinase: udk, CFX0092_A0422.
  CDP <=> CMP. ATP + CMP <=> ADP + CDP (R00512, EC 2.7.4.25). Catalysed by CMP/dCMP kinase: cmk (CFX0092_A3627).
  dCTP <=> dUTP. dCTP + H2O <=> dUTP + Ammonia (R02325, EC 3.5.4.13). Catalysed by dCTP deaminase: dcd (CFX0092_A2592).
  dUDP <=> dUMP. ATP + dUMP <=> ADP + dUDP (R02098, EC 2.7.4.9). Catalysed by dTMP kinase: tmk.
  L-Lysine <=> (3S)-3,6-Diaminohexanoate (R00461, EC 5.4.3.2). Catalysed by lysine 2,3-aminomutase: kamA (CFX0092_A2674).
  (S)-5-Amino-3-oxohexanoic acid <=> L-3-Aminobutyryl-CoA. (S)-5-Amino-3-oxohexanoic acid + Acetyl-CoA <=> L-3-Aminobutyryl-CoA + Acetoacetate (R10564, EC 2.3.1.247). Catalysed by 3-keto-5-aminohexanoate cleavage enzyme: kce (CFX0092_A2471).
  Glutaryl-CoA <=> Glutaconyl-1-CoA. Glutaryl-CoA + Acceptor <=> Glutaconyl-1-CoA + Reduced acceptor (R05579, EC 1.3.99.32). Catalysed by glutaryl-CoA dehydrogenase (non-decarboxylating): acdA (CFX0092_A0325).
  L-Serine <=> L-Cysteine. L-Serine + Hydrogen sulfide <=> L-Cysteine + H2O (R00891, EC 4.2.1.22). Catalysed by cystathionine beta-synthase: cbs.
  L-Serine <=> 5,10-Methylenetetrahydromethanopterin. L-Serine + 5,6,7,8-Tetrahydromethanopterin <=> 5,10-Methylenetetrahydromethanopterin + Glycine + H2O (R09099, EC 2.1.2.1). Catalysed by glycine hydroxymethyltransferase: glyA, glyA_gcvT.
  D-Glycerate <=> 2-Hydroxy-3-oxopropanoate. D-Glycerate + NAD+ <=> 2-Hydroxy-3-oxopropanoate + NADH + H+ (R01745, EC 1.1.1.60). Catalysed by 2-hydroxy-3-oxopropionate reductase: garR (CFX0092_B0360).
  D-Glycerate <=> 2-Hydroxy-3-oxopropanoate. D-Glycerate + NADP+ <=> 2-Hydroxy-3-oxopropanoate + NADPH + H+ (R01747, EC 1.1.1.60). Catalysed by 2-hydroxy-3-oxopropionate reductase: garR.
  Chitobiose <=> N-Acetyl-D-glucosamine. Chitobiose + H2O <=> 2 N-Acetyl-D-glucosamine (R00022, EC 3.2.1.52). Catalysed by beta-N-acetylhexosaminidase: CFX0092_A0478, CFX0092_A2984.
  Uroporphyrinogen I <=> Coproporphyrinogen I. Uroporphyrinogen I <=> Coproporphyrinogen I + 4 CO2 (R04972, EC 4.1.1.37). Catalysed by uroporphyrinogen decarboxylase: CFX0092_A1230.
  Heme <=> Heme O. Heme + H2O + trans,trans-Farnesyl diphosphate <=> Heme O + Diphosphate (R07411, EC 2.5.1.141). Catalysed by heme o synthase: ctaB (CFX0092_A2531).
  Heme O <=> Heme A. Heme O + H2O + 2 Acceptor <=> Heme A + 2 Reduced acceptor (R07412, EC 1.17.99.9). Catalysed by heme a synthase: CFX0092_A3141.
  Hydroxyproline <=> L-1-Pyrroline-3-hydroxy-5-carboxylate. Hydroxyproline + NAD+ <=> L-1-Pyrroline-3-hydroxy-5-carboxylate + NADH + H+ (R03291, EC 1.5.1.2). Catalysed by pyrroline-5-carboxylate reductase: proC.
  Hydroxyproline <=> L-1-Pyrroline-3-hydroxy-5-carboxylate. Hydroxyproline + NADP+ <=> L-1-Pyrroline-3-hydroxy-5-carboxylate + NADPH + H+ (R03293, EC 1.5.1.2). Catalysed by pyrroline-5-carboxylate reductase: proC.
  L-Proline <=> D-Proline (R01255, EC 5.1.1.4). Catalysed by proline racemase: CFX0092_A3008.
  alpha-D-Ribose 1-phosphate <=> D-Ribose 5-phosphate (R01057, EC 5.4.2.2). Catalysed by phosphoglucomutase: pgm.
  UMP <=> UTP. UTP + H2O <=> UMP + Diphosphate (R00662, EC 3.6.1.-). Catalysed by nucleoside triphosphate pyrophosphatase: CFX0092_B0724.
  UMP <=> Uridine. UMP + H2O <=> Uridine + Orthophosphate (R00963, EC 3.1.3.5). Catalysed by 5'-nucleotidase: CFX0092_A2498; 5'-nucleotidase: nagD; 5'/3'-nucleotidase: surE.
  UMP <=> Uracil. UMP + Diphosphate <=> Uracil + 5-Phospho-alpha-D-ribose 1-diphosphate (R00966, EC 2.4.2.9). Catalysed by uracil phosphoribosyltransferase: upp (CFX0092_A3204).
  UMP <=> Uridine. UTP + Uridine <=> UDP + UMP (R00967). Catalysed by uridine kinase: udk, CFX0092_A0422.
  UMP <=> Uridine. GTP + Uridine <=> GDP + UMP (R00968, EC 2.7.1.48). Catalysed by uridine kinase: udk, CFX0092_A0422.
  UMP <=> Uridine. ITP + Uridine <=> IDP + UMP (R00970). Catalysed by uridine kinase: udk, CFX0092_A0422.
  UMP <=> Uridine. dGTP + Uridine <=> dGDP + UMP (R01880). Catalysed by uridine kinase: udk, CFX0092_A0422.
  UMP <=> Uridine. dTTP + Uridine <=> dTDP + UMP (R02097). Catalysed by uridine kinase: udk, CFX0092_A0422.
  UMP <=> Uridine. dCTP + Uridine <=> dCDP + UMP (R02327). Catalysed by uridine kinase: udk, CFX0092_A0422.
  UMP <=> Uridine. dUTP + Uridine <=> dUDP + UMP (R02332). Catalysed by uridine kinase: udk, CFX0092_A0422.
  Thiamin diphosphate <=> Thiamin monophosphate. Thiamin diphosphate + H2O <=> Thiamin monophosphate + Orthophosphate (R00615, EC 3.6.1.-). Catalysed by ribosome biogenesis GTPase / thiamine phosphate phosphatase: rsgA.
  Thiamin diphosphate <=> Thiamin triphosphate. Thiamin diphosphate + ADP <=> Thiamin triphosphate + AMP (R11319, EC 2.7.4.3). Catalysed by adenylate kinase: adk.
  Inositol 1-phosphate <=> myo-Inositol. Inositol 1-phosphate + H2O <=> myo-Inositol + Orthophosphate (R01185, EC 3.1.3.25). Catalysed by myo-inositol-1(or 4)-monophosphatase: suhB.
  Triacylated phosphatidyl-myo-inositol monomannoside <=> Triacylated phosphatidyl-myo-inositol dimannoside. GDP-D-mannose + Triacylated phosphatidyl-myo-inositol monomannoside <=> GDP + Triacylated phosphatidyl-myo-inositol dimannoside (R12041, EC 2.4.1.346). Catalysed by phosphatidyl-myo-inositol dimannoside synthase: CFX0092_A2303.
  Phosphatidyl-myo-inositol monomannoside <=> Phosphatidyl-myo-inositol dimannoside. GDP-D-mannose + Phosphatidyl-myo-inositol monomannoside <=> GDP + Phosphatidyl-myo-inositol dimannoside (R12040, EC 2.4.1.346). Catalysed by phosphatidyl-myo-inositol dimannoside synthase: CFX0092_A2303.
  2-Polyprenyl-6-methoxy-1,4-benzoquinone <=> 2-Polyprenyl-3-methyl-6-methoxy-1,4-benzoquinone. 2-Polyprenyl-6-methoxy-1,4-benzoquinone + S-Adenosyl-L-methionine <=> 2-Polyprenyl-3-methyl-6-methoxy-1,4-benzoquinone + S-Adenosyl-L-homocysteine (R08774). Catalysed by demethylmenaquinone methyltransferase / 2-methoxy-6-polyprenyl-1,4-benzoquinol methylase: ubiE.
  L-Homocysteine <=> L-Methionine. S-Methyl-L-methionine + L-Homocysteine <=> 2 L-Methionine (R11063, EC 2.1.1.10). Catalysed by homocysteine S-methyltransferase: ybgG (CFX0092_A0840).
  meso-2,6-Diaminoheptanedioate <=> UDP-N-acetylmuramoyl-L-alanyl-gamma-D-glutamyl-meso-2,6-diaminopimelate. ATP + UDP-N-acetylmuramoyl-L-alanyl-D-glutamate + meso-2,6-Diaminoheptanedioate <=> ADP + Orthophosphate + UDP-N-acetylmuramoyl-L-alanyl-gamma-D-glutamyl-meso-2,6-diaminopimelate (R02788, EC 6.3.2.13). Catalysed by UDP-N-acetylmuramoyl-L-alanyl-D-glutamate--2,6-diaminopimelate ligase: CFX0092_A1971.
  UDP-N-acetylmuramoyl-L-alanyl-gamma-D-glutamyl-meso-2,6-diaminopimelate <=> UDP-N-acetylmuramoyl-L-alanyl-D-glutamyl-6-carboxy-L-lysyl-D-alanyl-D-alanine. ATP + UDP-N-acetylmuramoyl-L-alanyl-gamma-D-glutamyl-meso-2,6-diaminopimelate + D-Alanyl-D-alanine <=> ADP + Orthophosphate + UDP-N-acetylmuramoyl-L-alanyl-D-glutamyl-6-carboxy-L-lysyl-D-alanyl-D-alanine (R04617, EC 6.3.2.10). Catalysed by UDP-N-acetylmuramoyl-tripeptide--D-alanyl-D-alanine ligase: murF (CFX0092_A0860).
  UDP-N-acetylmuramoyl-L-alanyl-D-glutamyl-6-carboxy-L-lysyl-D-alanyl-D-alanine <=> Undecaprenyl-diphospho-N-acetylmuramoyl-L-alanyl-D-glutamyl-meso-2,6-diaminopimeloyl-D-alanyl-D-alanine. UDP-N-acetylmuramoyl-L-alanyl-D-glutamyl-6-carboxy-L-lysyl-D-alanyl-D-alanine + di-trans,poly-cis-Undecaprenyl phosphate <=> UMP + Undecaprenyl-diphospho-N-acetylmuramoyl-L-alanyl-D-glutamyl-meso-2,6-diaminopimeloyl-D-alanyl-D-alanine (R05630, EC 2.7.8.13). Catalysed by phospho-N-acetylmuramoyl-pentapeptide-transferase: mraY (CFX0092_A0861).
  Undecaprenyl-diphospho-N-acetylmuramoyl-L-alanyl-D-glutamyl-meso-2,6-diaminopimeloyl-D-alanyl-D-alanine <=> Undecaprenyl-diphospho-N-acetylmuramoyl-(N-acetylglucosamine)-L-alanyl-D-glutamyl-meso-2,6-diaminopimeloyl-D-alanyl-D-alanine. Undecaprenyl-diphospho-N-acetylmuramoyl-L-alanyl-D-glutamyl-meso-2,6-diaminopimeloyl-D-alanyl-D-alanine + UDP-N-acetyl-alpha-D-glucosamine <=> Undecaprenyl-diphospho-N-acetylmuramoyl-(N-acetylglucosamine)-L-alanyl-D-glutamyl-meso-2,6-diaminopimeloyl-D-alanyl-D-alanine + UDP (R05032, EC 2.4.1.227). Catalysed by UDP-N-acetylglucosamine--N-acetylmuramyl-(pentapeptide) pyrophosphoryl-undecaprenol N-acetylglucosamine transferase: murG (CFX0092_A0864).
  Sucrose <=> D-Glucose + D-Fructose. Sucrose + H2O <=> D-Fructose + D-Glucose (R00801, EC 3.2.1.20, 3.2.1.26). Catalysed by alpha-glucosidase: CFX0092_A0054, CFX0092_A2609; beta-fructofuranosidase: CFX0092_A2160.
  Sucrose <=> D-Fructose. Sucrose + Amylose <=> D-Fructose + Amylose (R01823, EC 2.4.1.4). Catalysed by amylosucrase: ams (CFX0092_A0844).
  Cellobiose <=> D-Glucose. Cellobiose + H2O <=> 2 D-Glucose (R00306, EC 3.2.1.21). Catalysed by beta-glucosidase: bglX, bglB, CFX0092_B0832; beta-glucosidase: bglA, CFX0092_A3318.
  Cellulose <=> Cellodextrin. Cellulose + H2O <=> Cellulose + Cellodextrin (R11307, EC 3.2.1.4). Catalysed by endoglucanase: CFX0092_A1918.
  Cellodextrin <=> Cellobiose. Cellodextrin + (n-2) H2O <=> (n-2) D-Glucose + Cellobiose (R02887, EC 3.2.1.21). Catalysed by beta-glucosidase: bglX, bglB, CFX0092_B0832; beta-glucosidase: bglA, CFX0092_A3318.
  Cellodextrin <=> Cellobiose (R11308, EC 3.2.1.4). Catalysed by endoglucanase: CFX0092_A1918.
  beta-D-Glucoside <=> D-Glucose. beta-D-Glucoside + H2O <=> D-Glucose + ROH (R03527, EC 3.2.1.21). Catalysed by beta-glucosidase: bglX, bglB, CFX0092_B0832; beta-glucosidase: bglA, CFX0092_A3318.
  O-Succinyl-L-homoserine <=> L-Homocysteine. O-Succinyl-L-homoserine + Hydrogen sulfide <=> L-Homocysteine + Succinate (R01288, EC 2.5.1.-). Catalysed by O-succinylhomoserine sulfhydrylase: metZ (CFX0092_A2970).
  L-Formylkynurenine <=> Formylanthranilate. L-Formylkynurenine + H2O <=> Formylanthranilate + L-Alanine (R03936, EC 3.7.1.3). Catalysed by kynureninase: kynU.
  Formylanthranilate <=> Anthranilate. Formylanthranilate + H2O <=> Formate + Anthranilate (R00988, EC 3.5.1.9). Catalysed by arylformamidase: kynB.
  Anthranilate <=> L-Kynurenine. L-Kynurenine + H2O <=> Anthranilate + L-Alanine (R00987, EC 3.7.1.3). Catalysed by kynureninase: kynU.
  Nicotinate D-ribonucleotide <=> Deamino-NAD+. Deamino-NAD+ + H2O <=> AMP + Nicotinate D-ribonucleotide (R03004, EC 3.6.1.22). Catalysed by NAD+ diphosphatase: nudC (CFX0092_A0249).
  Nicotinate D-ribonucleotide <=> Nicotinate D-ribonucleoside. Nicotinate D-ribonucleotide + H2O <=> Nicotinate D-ribonucleoside + Orthophosphate (R03346, EC 3.1.3.5). Catalysed by 5'-nucleotidase: CFX0092_A2498; 5'-nucleotidase: nagD; 5'/3'-nucleotidase: surE.
  Nicotinate D-ribonucleoside <=> Nicotinate. Nicotinate D-ribonucleoside + Orthophosphate <=> Nicotinate + alpha-D-Ribose 1-phosphate + H+ (R02295, EC 2.4.2.1). Catalysed by purine-nucleoside phosphorylase: punA.
  NAD+ <=> NADP+. ATP + NAD+ <=> ADP + NADP+ (R00104, EC 2.7.1.23). Catalysed by NAD+ kinase: ppnK (CFX0092_A0969).
  NAD+ <=> Nicotinamide. NAD+ + Histone N6-acetyl-L-lysine + H2O <=> Nicotinamide + Histone-L-lysine + O-Acetyl-ADP-ribose + H+ (R10633, EC 2.3.1.286). Catalysed by NAD-dependent protein deacetylase/lipoamidase: cobB (CFX0092_A0347), cobB (CFX0092_A2718).
  NAD+ <=> Nicotinamide. NAD+ + Protein N6-acetyl-L-lysine + H2O <=> Nicotinamide + Protein lysine + O-Acetyl-ADP-ribose + H+ (R10634, EC 2.3.1.286). Catalysed by NAD-dependent protein deacetylase/lipoamidase: cobB.
  dGDP <=> dGTP. dGTP + Pyruvate <=> dGDP + Phosphoenolpyruvate (R01858, EC 2.7.1.40). Catalysed by pyruvate kinase: pyk.
  dGDP <=> dGMP. ATP + dGMP <=> ADP + dGDP (R02090, EC 2.7.4.8). Catalysed by guanylate kinase: gmk.
  dCDP <=> dCMP. ATP + dCMP <=> ADP + dCDP (R01665, EC 2.7.4.25). Catalysed by CMP/dCMP kinase: cmk.
  Links Enzyme N6-(lipoyl)lysine + 4-Methyl-2-oxopentanoate and [Dihydrolipoyllysine-residue (2-methylpropanoyl)transferase] S-(3-methylbutanoyl)dihydrolipoyllysine. 4-Methyl-2-oxopentanoate + Enzyme N6-(lipoyl)lysine <=> [Dihydrolipoyllysine-residue (2-methylpropanoyl)transferase] S-(3-methylbutanoyl)dihydrolipoyllysine + CO2 (R01702, EC 1.2.4.4). Catalysed by 2-oxoisovalerate dehydrogenase E1 component: CFX0092_A0646.
  L-Alanine <=> Pyruvate. L-Alanine + NAD+ + H2O <=> Pyruvate + Ammonia + NADH + H+ (R00396, EC 1.4.1.1). Catalysed by alanine dehydrogenase: ald (CFX0092_A0461), ald (CFX0092_A3591).
  L-Alanine <=> D-Alanine (R00401, EC 5.1.1.1). Catalysed by alanine racemase: alr (CFX0092_A3133).
  2,3-Dihydroxytoluene <=> 2-Hydroxy-6-keto-2,4-heptadienoate. 2,3-Dihydroxytoluene + Oxygen <=> 2-Hydroxy-6-keto-2,4-heptadienoate (R04089, EC 1.13.11.2). Catalysed by catechol 2,3-dioxygenase: catE.
  Indole <=> L-Tryptophan. L-Serine + Indole <=> L-Tryptophan + H2O (R00674, EC 4.2.1.20). Catalysed by tryptophan synthase alpha chain: trpA; tryptophan synthase beta chain: trpB; tryptophan synthase beta chain: trpB.
  D-Gluconic acid <=> D-Glucono-1,5-lactone. D-Glucono-1,5-lactone + H2O <=> D-Gluconic acid (R01519, EC 3.1.1.17). Catalysed by gluconolactonase: CFX0092_A1383.
  D-Gluconic acid <=> 6-Phospho-D-gluconate. ATP + D-Gluconic acid <=> ADP + 6-Phospho-D-gluconate (R01737, EC 2.7.1.12). Catalysed by gluconokinase: idnK (CFX0092_A0920).
  O-Phospho-L-serine <=> L-Cysteine. O-Phospho-L-serine + Hydrogen sulfide <=> L-Cysteine + Orthophosphate (R07274, EC 2.5.1.47). Catalysed by cysteine synthase: CFX0092_A2907.
  Thymine <=> Thymidine. Thymidine + Orthophosphate <=> Thymine + 2-Deoxy-D-ribose 1-phosphate (R01570, EC 2.4.2.2). Catalysed by pyrimidine-nucleoside phosphorylase: pdp.
  Thymidine <=> dTMP. ATP + Thymidine <=> ADP + dTMP (R01567, EC 2.7.1.21). Catalysed by thymidine kinase: tdk (CFX0092_A3383).
  dTTP <=> dTMP. dTTP + H2O <=> dTMP + Diphosphate (R11323, EC 3.6.1.-). Catalysed by nucleoside triphosphate pyrophosphatase: CFX0092_B0724.
  Thymidine <=> dTMP. dTMP + H2O <=> Thymidine + Orthophosphate (R01569, EC 3.1.3.5). Catalysed by 5'-nucleotidase: CFX0092_A2498; 5'-nucleotidase: nagD; 5'/3'-nucleotidase: surE.
  3-Hydroxypimeloyl-CoA <=> 3-Oxopimeloyl-CoA. 3-Hydroxypimeloyl-CoA + NAD+ <=> 3-Oxopimeloyl-CoA + NADH + H+ (R05305, EC 1.1.1.35). Catalysed by 3-hydroxyacyl-CoA dehydrogenase: fadN.
  3-Oxopimeloyl-CoA <=> Glutaryl-CoA. 3-Oxopimeloyl-CoA + CoA <=> Glutaryl-CoA + Acetyl-CoA (R05586, EC 2.3.1.16). Catalysed by acetyl-CoA acyltransferase: fadA.
  Biotin <=> Biotinyl-5'-AMP. ATP + Biotin <=> Diphosphate + Biotinyl-5'-AMP (R01074, EC 6.3.4.15). Catalysed by BirA family transcriptional regulator, biotin operon repressor / biotin---[acetyl-CoA-carboxylase] ligase: CFX0092_A2256.
  Biotinyl-5'-AMP <=> Holo-[carboxylase]. Biotinyl-5'-AMP + Apo-[carboxylase] <=> AMP + Holo-[carboxylase] (R05145, EC 6.3.4.15). Catalysed by BirA family transcriptional regulator, biotin operon repressor / biotin---[acetyl-CoA-carboxylase] ligase: CFX0092_A2256.
  HCO3- <=> CO2. HCO3- + H+ <=> CO2 + H2O (R10092, EC 4.2.1.1). Catalysed by carbonic anhydrase: CFX0092_B0402.
  Starch <=> Dextrin. Starch <=> Dextrin + Maltose (R02112, EC 3.2.1.1, 3.2.1.133). Catalysed by cyclomaltodextrinase / maltogenic alpha-amylase / neopullulanase: CFX0092_A0269, CFX0092_A2550; maltose alpha-D-glucosyltransferase / alpha-amylase: treS (CFX0092_A0845).
  Cyclomaltodextrin <=> Maltodextrin. Cyclomaltodextrin + H2O <=> Maltodextrin (R03122, EC 3.2.1.54). Catalysed by cyclomaltodextrinase / maltogenic alpha-amylase / neopullulanase: CFX0092_A0269, CFX0092_A2550.
  Maltodextrin <=> Maltose. Maltodextrin + H2O <=> Maltose (R11262, EC 3.2.1.1, 3.2.1.133). Catalysed by cyclomaltodextrinase / maltogenic alpha-amylase / neopullulanase: CFX0092_A0269, CFX0092_A2550; maltose alpha-D-glucosyltransferase / alpha-amylase: treS.
  Maltose <=> D-Glucose. Maltose + H2O <=> 2 D-Glucose (R00028, EC 3.2.1.20). Catalysed by alpha-glucosidase: CFX0092_A0054, CFX0092_A2609.
  Maltose <=> alpha,alpha-Trehalose (R01557, EC 5.4.99.16). Catalysed by maltose alpha-D-glucosyltransferase / alpha-amylase: treS.
  Maltose <=> D-Glucose. Amylose + n D-Glucose <=> n Maltose (R05196, EC 2.4.1.25). Catalysed by 4-alpha-glucanotransferase: malQ.
  S-Adenosyl-L-homocysteine <=> S-Inosyl-L-homocysteine. S-Adenosyl-L-homocysteine + H2O <=> S-Inosyl-L-homocysteine + Ammonia (R00193, EC 3.5.4.28). Catalysed by 5-methylthioadenosine/S-adenosylhomocysteine deaminase: mtaD.
  4a-Hydroxytetrahydrobiopterin <=> Dihydrobiopterin. 4a-Hydroxytetrahydrobiopterin <=> Dihydrobiopterin + H2O (R04734, EC 4.2.1.96). Catalysed by 4a-hydroxytetrahydrobiopterin dehydratase: CFX0092_A3416.
  Tetrahydrobiopterin <=> 7,8-Dihydrobiopterin. Tetrahydrobiopterin + NADP+ <=> 7,8-Dihydrobiopterin + NADPH + H+ (R11765, EC 1.5.1.3). Catalysed by dihydrofolate reductase: dhfrIII.
  O-Acetyl-L-serine <=> S-Sulfo-L-cysteine. O-Acetyl-L-serine + Thiosulfate <=> S-Sulfo-L-cysteine + Acetate (R03132, EC 2.5.1.144). Catalysed by S-sulfo-L-cysteine synthase (O-acetyl-L-serine-dependent): cysM (CFX0092_A1055).
  Naringenin <=> Naringenin 7-O-beta-D-glucoside. Naringenin 7-O-beta-D-glucoside + H2O <=> Naringenin + beta-D-Glucose (R13081, EC 3.2.1.21). Catalysed by beta-glucosidase: bglX, bglB, CFX0092_B0832; beta-glucosidase: bglA, CFX0092_A3318.
  (S)-4-Hydroxymandelonitrile <=> Dhurrin. Dhurrin + H2O <=> (S)-4-Hydroxymandelonitrile + beta-D-Glucose (R10035, EC 3.2.1.21). Catalysed by beta-glucosidase: bglX, bglB, CFX0092_B0832; beta-glucosidase: bglA, CFX0092_A3318.
  Sphinganine 1-phosphate <=> Ethanolamine phosphate. Sphinganine 1-phosphate <=> Ethanolamine phosphate + Hexadecanal (R02464, EC 4.1.2.27). Catalysed by sphinganine-1-phosphate aldolase: CFX0092_A3001.
  Reduced FMN <=> Prenylated FMNH2. Dimethylallyl phosphate + Reduced FMN <=> Prenylated FMNH2 + Orthophosphate (R11225, EC 2.5.1.129). Catalysed by flavin prenyltransferase: ubiX.
  Molybdoenzyme molybdenum cofactor <=> Guanylyl molybdenum cofactor. Molybdoenzyme molybdenum cofactor + GTP <=> Guanylyl molybdenum cofactor + Diphosphate (R11581, EC 2.7.7.77). Catalysed by molybdenum cofactor guanylyltransferase: mobA (CFX0092_B0607).
  Molybdoenzyme molybdenum cofactor <=> Cytidylyl molybdenum cofactor. Molybdoenzyme molybdenum cofactor + CTP <=> Cytidylyl molybdenum cofactor + Diphosphate (R11582, EC 2.7.7.76). Catalysed by molybdenum cofactor cytidylyltransferase: CFX0092_A3171.
  Propanoate <=> Propanoyl-CoA. ATP + Propanoate + CoA <=> ADP + Orthophosphate + Propanoyl-CoA (R00920, EC 6.2.1.13). Catalysed by acetate---CoA ligase (ADP-forming): CFX0092_B0132.
  Propanoate <=> Propanoyl-CoA. ATP + Propanoate + CoA <=> AMP + Diphosphate + Propanoyl-CoA (R00925, EC 6.2.1.1). Catalysed by acetyl-CoA synthetase: acsA.
